De Novo Triacylglycerol Biosynthesis TG(16:0/18:1(11Z)/18:2(9Z,12Z)) (SMP0089211, PW090231)

Organism: Rattus norvegicus
Category: Metabolic

Description:
A triglyceride (TG, triacylglycerol, TAG, or triacylglyceride) is an ester derived from glycerol and three fatty acids. Triglycerides are the main constituents of body fat in humans and other animals, as well as vegetable fat. They are also present in the blood to enable the bidirectional transference of adipose fat and blood glucose from the liver, and are a major component of human skin oils (Wikipedia). De novo biosynthesis of triglycerides is also known as the phosphatidic acid pathway, and it is mainly associated with the liver and adipose tissue. All membrane-localized enzymes are coloured dark green in the image. First, dihydroxyacetone phosphate (or glycerone phosphate) from glycolysis is used by the cytosolic enzyme glycerol-3-phosphate dehydrogenase [NAD(+)] to synthesize sn-glycerol 3-phosphate. Second, the mitochondrial outer membrane enzyme glycerol-3-phosphate acyltransferase esterifies an acyl-group to the sn-1 position of sn-glycerol 3-phosphate to form 1-acyl-sn-glycerol 3-phosphate (lysophosphatidic acid or LPA). The next three steps are localized to the endoplasmic reticulum membrane. The enzyme 1-acyl-sn-glycerol-3-phosphate acyltransferase converts LPA into phosphatidic acid (1,2-diacyl-sn-glycerol 3-phosphate) by esterifying an acyl-group to the sn-2 position of the glycerol backbone. Next, magnesium-dependent phosphatidate phosphatase catalyzes the conversion of phosphatidic acid into diacylglycerol. Last, the enzyme diacylglycerol O-acyltransferase synthesizes triacylglycerol from diacylglycerol and a fatty acyl-CoA.

Proteins:
Glycerol-3-phosphate dehydrogenase [NAD(+)] (Gpd1l, D3ZAP9); Glycerol-3-phosphate acyltransferase 2, mitochondrial (Gpat2, D3ZI76); 1-acylglycerol-3-phosphate O-acyltransferase 1; Lipin 2; Diacylglycerol O-acyltransferase 1 (Dgat1, Q9ERM3)

Metabolites:
Coenzyme A; DG(16:0/18:1(11Z)/0:0); Dihydroxyacetone phosphate; Glycerol 3-phosphate; Hydrogen Ion; LPA(16:0/0:0); Linoleoyl-CoA; NAD; NADH; PA(16:0/18:1(11Z)); Palmityl-CoA; Phosphate; TG(16:0/18:1(11Z)/18:2(9Z,12Z)); Water; cis-Vaccenoyl-CoA

Reactions:
1. NADH + Dihydroxyacetone phosphate + Hydrogen Ion => NAD + Glycerol 3-phosphate; enzyme: Glycerol-3-phosphate dehydrogenase [NAD(+)], cytoplasmic (Gpd1l)
2. Palmityl-CoA + Glycerol 3-phosphate => Coenzyme A + LPA(16:0/0:0); enzyme: Glycerol-3-phosphate acyltransferase 2, mitochondrial (Gpat2)
3. Transport: LPA(16:0/0:0) [Mitochondrial Outer Membrane] => LPA(16:0/0:0) [Endoplasmic Reticulum Membrane]
4. LPA(16:0/0:0) + cis-Vaccenoyl-CoA => Coenzyme A + PA(16:0/18:1(11Z)); enzyme: 1-acylglycerol-3-phosphate O-acyltransferase 1
5. Water + PA(16:0/18:1(11Z)) => DG(16:0/18:1(11Z)/0:0) + Phosphate; enzyme: Lipin 2
6. Linoleoyl-CoA + DG(16:0/18:1(11Z)/0:0) => Coenzyme A + TG(16:0/18:1(11Z)/18:2(9Z,12Z)); enzyme: Diacylglycerol O-acyltransferase (Dgat1)

Linked pathways:
Glycolysis via Dihydroxyacetone phosphate